model (BioSystemsUM/merlinv4_paper): Transporters pathway (part 1 of 5)
Organism: an organism or community that the file does not name
402 reactions and 69 genes.
The model file names no subsystems; reactions are grouped by the subsystem or pathway that their identifiers have in BiGG, VMH, KEGG or MetaCyc, so a group may be only a fragment of its pathway.

- Sulfoquinovosyldiacylglycerol (1-(11Z)-octadecenoyl,2-hexadecanoyl, 18:1(11Z)/16:0)_C43H79O12S [9] <-> Sulfoquinovosyldiacylglycerol (1-(11Z)-octadecenoyl,2-hexadecanoyl, 18:1(11Z)/16:0)_C43H79O12S [3]. Sulfoquinovosyldiacylglycerol(1-(11Z)-octadecenoyl,2-hexadecanoyl,18:1(11Z)/16:0)<=>Sulfoquinovosyldiacylglycerol(1-(11Z)-octadecenoyl,2-hexadecanoyl,18:1(11Z)/16:0), no gene assigned.
- Prephenate_C10H8O6 [3] <-> Prephenate_C10H8O6 [9]. Prephenate<=>Prephenate, no gene assigned.
- (R)-2,3-Dihydroxy-3-methylpentanoate_C6H11O4 [3] <-> (R)-2,3-Dihydroxy-3-methylpentanoate_C6H11O4 [9]. (R)-2,3-Dihydroxy-3-methylpentanoate<=>(R)-2,3-Dihydroxy-3-methylpentanoate, no gene assigned.
- Glyoxylate_C2HO3 [3] <-> Glyoxylate_C2HO3 [10]. Glyoxylate<=>Glyoxylate, no gene assigned.
- Nicotinamide adenine dinucleotide phosphate - reduced_C21H26N7O17P3 [3] <-> Nicotinamide adenine dinucleotide phosphate - reduced_C21H26N7O17P3 [7]. Nicotinamideadeninedinucleotidephosphate-reduced<=>Nicotinamideadeninedinucleotidephosphate-reduced, no gene assigned.
- Nicotinamide adenine dinucleotide phosphate - reduced_C21H26N7O17P3 [9] <-> Nicotinamide adenine dinucleotide phosphate - reduced_C21H26N7O17P3 [6]. Nicotinamideadeninedinucleotidephosphate-reduced<=>Nicotinamideadeninedinucleotidephosphate-reduced, no gene assigned.
- Nicotinamide adenine dinucleotide phosphate - reduced_C21H26N7O17P3 [9] <-> Nicotinamide adenine dinucleotide phosphate - reduced_C21H26N7O17P3 [4]. Nicotinamideadeninedinucleotidephosphate-reduced<=>Nicotinamideadeninedinucleotidephosphate-reduced, no gene assigned.
- Nicotinamide adenine dinucleotide phosphate - reduced_C21H26N7O17P3 [9] -> Nicotinamide adenine dinucleotide phosphate - reduced_C21H26N7O17P3 [3]. Nicotinamideadeninedinucleotidephosphate-reduced=>Nicotinamideadeninedinucleotidephosphate-reduced, no gene assigned.
- Acetate_C2H3O2 [5] <-> Acetate_C2H3O2 [3]. Acetate<=>Acetate, no gene assigned.
- Acetate_C2H3O2 [3] <-> Acetate_C2H3O2 [9]. Acetate<=>Acetate, no gene assigned.
- Acetate_C2H3O2 [9] <-> Acetate_C2H3O2 [4]. Acetate<=>Acetate, no gene assigned.
- Acetate_C2H3O2 [3] <-> Acetate_C2H3O2 [11]. Acetate<=>Acetate, no gene assigned.
- 0.00603607 L-Tryptophan_C11H12N2O2 [3] + 0.000127175 Phosphatidylethanolamine (18:1(11Z)/18:4(5Z,9Z,12Z,15Z))_C41H72NO8P [3] + 0.00111119 Diacylglyceryl-N,N,N-trimethylhomoserine (16:0/18:2(9Z,12Z))_C44H81NO7 [3] + 0.0012591 Triacylglycerol (18:1(11Z)/18:1(11Z)/18:4(5Z,9Z,12Z,15Z))_C57H98O6 [3] + 0.000336279 Diacylglyceryl-N,N,N-trimethylhomoserine (18:3(9Z,12Z,15Z)/18:1(11Z))_C46H81NO7 [3] + 0.524141 L-Arabinose_C5H10O5 [3] + 0.0949756 L-Arginine_C6H15N4O2 [3] + 0.00191944 1-Phosphatidyl-D-myo-inositol (1-(11Z)-octadecenoyl,2-hexadecanoyl, 18:1(11Z)/16:0)_C43H81O13P [3] + 0.00128838 Triacylglycerol (16:0/18:1(9Z)/18:1(9Z))_C55H102O6 [3] + 0.00132863 Triacylglycerol (16:0/18:1(11Z)/16:0)_C53H100O6 [3] + 0.00128838 Triacylglycerol (18:1(9Z)/18:1(9Z)/16:0)_C55H102O6 [3] + 0.03326 L-Isoleucine_C6H13NO2 [3] + 0.00234571 Phosphatidylethanolamine (18:0/18:3(5Z,9Z,12Z))_C41H76NO8P [3] + 3.85379e-06 Phosphatidylethanolamine (18:1(9Z)/18:4(5Z,9Z,12Z,15Z))_C41H72NO8P [3] + 0.00128838 Triacylglycerol (16:0/18:1(11Z)/18:1(11Z))_C55H102O6 [3] + 0.00125051 Triacylglycerol (18:1(9Z)/18:1(9Z)/18:1(9Z))_C57H104O6 [3] + 0.0120835 Glycerol_C3H8O3 [3] + 0.000258387 1-Phosphatidyl-D-myo-inositol (1-(9Z)-octadecenoyl,2-hexadecanoyl, 18:1(9Z)/16:0)_C43H81O13P [3] + 0.0012975 Triacylglycerol (16:0/18:1(9Z)/18:4(5Z,9Z,12Z,15Z))_C55H96O6 [3] + 0.0469335 L-Proline_C5H9NO2 [3] + 0.000336279 Diacylglyceryl-N,N,N-trimethylhomoserine (18:3(9Z,12Z,15Z)/18:1(9Z))_C46H81NO7 [3] + 0.00310733 Phosphatidylethanolamine (18:1(11Z)/18:3(5Z,9Z,12Z))_C41H74NO8P [3] + 0.00387501 DGTP C10H12N5O13P3_C10H12N5O13P3 [3] + 0.000403535 Diacylglyceryl-N,N,N-trimethylhomoserine (18:1(11Z)/18:3(5Z,9Z,12Z))_C46H81NO7 [3] + 29.9486 ATP C10H12N5O13P3_C10H12N5O13P3 [3] + 0.00125622 Triacylglycerol (18:1(9Z)/18:1(9Z)/18:3(5Z,9Z,12Z))_C57H100O6 [3] + 0.030046 Propionate (n-C3:0)_C3H5O2 [3] + 0.001185 2'-O-all-cis-5,9,12,15-octadecatetraenoyl-sulfoquinovosyldiacylglycerol (2'-18:4(5,9,12,15)/18:1(9Z)/16:0)_C61H105O13S [3] + 0.082534 L-Glutamine_C5H10N2O3 [3] + 0.00108183 Diacylglyceryl-N,N,N-trimethylhomoserine (18:3(9Z,12Z,15Z)/18:3(5Z,9Z,12Z))_C46H77NO7 [3] + 0.0105939 L-Methionine_C5H11NO2S [3] + 0.000269737 Diacylglyceryl-N,N,N-trimethylhomoserine (18:1(11Z)/18:4(5Z,9Z,12Z,15Z))_C46H79NO7 [3] + 0.0813021 L-Leucine_C6H13NO2 [3] + 29.89 H2O H2O_H2O [3] + 0.00124483 Triacylglycerol (18:0/18:1(9Z)/18:0)_C57H108O6 [3] + 7.43346e-05 Diacylglyceryl-N,N,N-trimethylhomoserine (18:1(11Z)/18:1(11Z))_C46H85NO7 [3] + 0.00128838 Triacylglycerol (18:1(11Z)/18:1(9Z)/16:0)_C55H102O6 [3] + 0.001185 2'-O-all-cis-5,9,12-octadecatrienoyl-sulfoquinovosyldiacylglycerol (2'-18:3(5,9,12)/18:2(9Z,12Z)/16:0)_C61H105O13S [3] + 0.00125622 Triacylglycerol (18:1(11Z)/18:1(9Z)/18:3(5Z,9Z,12Z))_C57H100O6 [3] + 7.45306e-05 Diacylglyceryl-N,N,N-trimethylhomoserine (18:2(9Z,12Z)/18:1(11Z))_C46H83NO7 [3] + 0.00217969 DTTP C10H13N2O14P3_C10H13N2O14P3 [3] + 0.0252635 Butyrate (n-C4:0)_C4H7O2 [3] + 0.0651649 L-Asparagine_C4H8N2O3 [3] + 7.43346e-05 Diacylglyceryl-N,N,N-trimethylhomoserine (18:1(9Z)/18:1(11Z))_C46H85NO7 [3] + 0.00128536 Triacylglycerol (16:0/18:1(11Z)/18:0)_C55H104O6 [3] + 0.00118279 2'-O-all-cis-5,9,12-octadecatrienoyl-sulfoquinovosyldiacylglycerol (2'-18:3(5,9,12)/18:1(9Z)/16:0)_C61H107O13S [3] + 0.00125051 Triacylglycerol (18:1(11Z)/18:1(9Z)/18:1(9Z))_C57H104O6 [3] + 0.0110866 L-Cysteine_C3H7NO2S [3] + 7.6956e-05 Diacylglyceryl-N,N,N-trimethylhomoserine (16:0/18:1(11Z))_C44H83NO7 [3] + 0.00124766 Triacylglycerol (18:1(9Z)/18:1(9Z)/18:0)_C57H106O6 [3] + 0.000406767 Diacylglyceryl-N,N,N-trimethylhomoserine (18:3(9Z,12Z,15Z)/18:4(5Z,9Z,12Z,15Z))_C46H75NO7 [3] + 0.000653357 Phosphatidylethanolamine (18:0/18:4(5Z,9Z,12Z,15Z))_C41H74NO8P [3] + 0.00161842 Diacylglyceryl-N,N,N-trimethylhomoserine (18:2(9Z,12Z)/18:3(5Z,9Z,12Z))_C46H79NO7 [3] + 7.5126e-05 Diacylglyceryl-N,N,N-trimethylhomoserine (18:2(9Z,12Z)/18:4(5Z,9Z,12Z,15Z))_C46H77NO7 [3] + 0.00125621 Triacylglycerol (18:0/18:1(9Z)/18:4(5Z,9Z,12Z,15Z))_C57H100O6 [3] + 0.00128838 Triacylglycerol (18:1(11Z)/18:1(11Z)/16:0)_C55H102O6 [3] + 0.00125622 Triacylglycerol (18:1(11Z)/18:1(11Z)/18:3(5Z,9Z,12Z))_C57H100O6 [3] + 0.000201233 Diacylglyceryl-N,N,N-trimethylhomoserine (18:1(9Z)/18:2(9Z,12Z))_C46H83NO7 [3] + 0.00125335 Triacylglycerol (18:0/18:1(9Z)/18:3(5Z,9Z,12Z))_C57H102O6 [3] + 0.0012975 Triacylglycerol (16:0/18:1(11Z)/18:4(5Z,9Z,12Z,15Z))_C55H96O6 [3] + 0.00128838 Triacylglycerol (18:1(9Z)/18:1(11Z)/16:0)_C55H102O6 [3] + 0.0651649 L-Aspartate_C4H6NO4 [3] + 0.0012591 Triacylglycerol (18:1(9Z)/18:1(9Z)/18:4(5Z,9Z,12Z,15Z))_C57H98O6 [3] + 0.00389987 Diacylglyceryl-N,N,N-trimethylhomoserine (16:0/18:3(5Z,9Z,12Z))_C44H79NO7 [3] + 0.00124766 Triacylglycerol (18:0/18:1(9Z)/18:1(9Z))_C57H106O6 [3] + 0.000196544 Phosphatidylethanolamine (18:2(9Z,12Z)/18:3(5Z,9Z,12Z))_C41H72NO8P [3] + 0.00040353 Diacylglyceryl-N,N,N-trimethylhomoserine (18:2(9Z,12Z)/18:2(9Z,12Z))_C46H81NO7 [3] + 0.00128536 Triacylglycerol (16:0/18:1(9Z)/18:0)_C55H104O6 [3] + 0.00125051 Triacylglycerol (18:1(11Z)/18:1(9Z)/18:1(11Z))_C57H104O6 [3] + 0.082534 L-Glutamate_C5H8NO4 [3] + 0.00125051 Triacylglycerol (18:1(9Z)/18:1(11Z)/18:1(9Z))_C57H104O6 [3] + 0.0997799 Glycine_C2H5NO2 [3] + 0.00124766 Triacylglycerol (18:0/18:1(9Z)/18:1(11Z))_C57H106O6 [3] + 0.00129445 Triacylglycerol (16:0/18:1(9Z)/18:3(5Z,9Z,12Z))_C55H98O6 [3] + 0.0012591 Triacylglycerol (18:1(11Z)/18:1(9Z)/18:4(5Z,9Z,12Z,15Z))_C57H98O6 [3] + 0.00125622 Triacylglycerol (18:1(9Z)/18:1(11Z)/18:3(5Z,9Z,12Z))_C57H100O6 [3] + 0.0012591 Triacylglycerol (18:1(9Z)/18:1(11Z)/18:4(5Z,9Z,12Z,15Z))_C57H98O6 [3] + 7.45306e-05 Diacylglyceryl-N,N,N-trimethylhomoserine (18:2(9Z,12Z)/18:1(9Z))_C46H83NO7 [3] + 0.00124766 Triacylglycerol (18:1(11Z)/18:1(11Z)/18:0)_C57H106O6 [3] + 0.001185 2'-O-all-cis-5,9,12,15-octadecatetraenoyl-sulfoquinovosyldiacylglycerol (2'-18:4(5,9,12,15)/18:1(11Z)/16:0)_C61H105O13S [3] + 0.0560492 L-Valine_C5H11NO2 [3] + 0.00209495 Diacylglyceryl-N,N,N-trimethylhomoserine (16:0/18:4(5Z,9Z,12Z,15Z))_C44H77NO7 [3] + 0.00128838 Triacylglycerol (16:0/18:1(11Z)/18:1(9Z))_C55H102O6 [3] + 0.0928815 L-Threonine_C4H9NO3 [3] + 0.0105939 L-Histidine_C6H9N3O2 [3] + 7.43346e-05 Diacylglyceryl-N,N,N-trimethylhomoserine (18:1(11Z)/18:1(9Z))_C46H85NO7 [3] + 0.000201233 Diacylglyceryl-N,N,N-trimethylhomoserine (18:1(11Z)/18:2(9Z,12Z))_C46H83NO7 [3] + 7.6956e-05 Diacylglyceryl-N,N,N-trimethylhomoserine (16:0/18:1(9Z))_C44H83NO7 [3] + 0.00124766 Triacylglycerol (18:1(9Z)/18:1(11Z)/18:0)_C57H106O6 [3] + 0.328363 D-Mannose_C6H12O6 [3] + 0.00129445 Triacylglycerol (16:0/18:1(11Z)/18:3(5Z,9Z,12Z))_C55H98O6 [3] + 9.41615e-05 Phosphatidylethanolamine (18:1(9Z)/18:3(5Z,9Z,12Z))_C41H74NO8P [3] + 0.0230356 L-Serine_C3H7NO3 [3] + 7.43346e-05 Diacylglyceryl-N,N,N-trimethylhomoserine (18:1(9Z)/18:1(9Z))_C46H85NO7 [3] + 0.0197096 L-Lysine_C6H15N2O2 [3] + 0.00217969 DATP C10H12N5O12P3_C10H12N5O12P3 [3] + 0.00132863 Triacylglycerol (16:0/18:1(9Z)/16:0)_C53H100O6 [3] + 0.00603607 L-Tyrosine_C9H11NO3 [3] + 0.104206 CTP C9H12N3O14P3_C9H12N3O14P3 [3] + 0.00125051 Triacylglycerol (18:1(11Z)/18:1(11Z)/18:1(11Z))_C57H104O6 [3] + 0.00125051 Triacylglycerol (18:1(9Z)/18:1(11Z)/18:1(11Z))_C57H104O6 [3] + 0.00128838 Triacylglycerol (16:0/18:1(9Z)/18:1(11Z))_C55H102O6 [3] + 0.000403535 Diacylglyceryl-N,N,N-trimethylhomoserine (18:1(9Z)/18:3(5Z,9Z,12Z))_C46H81NO7 [3] + 0.0586156 UTP C9H11N2O15P3_C9H11N2O15P3 [3] + 0.000269737 Diacylglyceryl-N,N,N-trimethylhomoserine (18:1(9Z)/18:4(5Z,9Z,12Z,15Z))_C46H79NO7 [3] + 0.00118944 2'-O-all-cis-5,9,12,15-octadecatetraenoyl-sulfoquinovosyldiacylglycerol (2'-18:4(5,9,12,15)/18:3(9Z,12Z,15Z)/16:0)_C61H101O13S [3] + 0.00387501 DCTP C9H12N3O13P3_C9H12N3O13P3 [3] + 0.00125051 Triacylglycerol (18:1(11Z)/18:1(11Z)/18:1(9Z))_C57H104O6 [3] + 0.104206 GTP C10H12N5O14P3_C10H12N5O14P3 [3] + 0.309071 L-Alanine_C3H7NO2 [3] + 0.00125051 Triacylglycerol (18:1(9Z)/18:1(9Z)/18:1(11Z))_C57H104O6 [3] + 0.696996 D-Galactose_C6H12O6 [3] + 0.00128536 Triacylglycerol (18:0/18:1(9Z)/16:0)_C55H104O6 [3] + 0.0370622 Acetate_C2H3O2 [3] + 0.00118722 2'-O-all-cis-5,9,12-octadecatrienoyl-sulfoquinovosyldiacylglycerol (2'-18:3(5,9,12)/18:3(9Z,12Z,15Z)/16:0)_C61H103O13S [3] + 0.00118279 2'-O-all-cis-5,9,12-octadecatrienoyl-sulfoquinovosyldiacylglycerol (2'-18:3(5,9,12)/18:1(11Z)/16:0)_C61H107O13S [3] + 0.00124766 Triacylglycerol (18:1(11Z)/18:1(9Z)/18:0)_C57H106O6 [3] + 0.00118721 2'-O-all-cis-5,9,12,15-octadecatetraenoyl-sulfoquinovosyldiacylglycerol (2'-18:4(5,9,12,15)/18:2(9Z,12Z)/16:0)_C61H103O13S [3] + 0.0353541 L-Phenylalanine_C9H11NO2 [3] + 1.03784e-06 Rhodopsin_null [4] + 0.00882501 Chlorophyll b_null [6] + 2.23288e-07 Beta-Carotene_null [6] + 8.77202e-08 Neoxanthin_null [6] + 1.99364e-07 Lutein_null [6] + 4.78474e-08 Zeaxanthin_null [6] + 1.59491e-08 Antheraxanthin_null [6] + 5.58219e-08 Violaxanthin_null [6] + 1.03669e-07 Loroxanthin_null [6] + 0.0201673 Chlorophyll a_null [6] + 0.000483215 Sulfoquinovosyldiacylglycerol (1-(11Z)-octadecenoyl,2-hexadecanoyl, 18:1(11Z)/16:0)_C43H79O12S [9] + 0.00040423 Monogalactosyldiacylglycerol (1-(9Z,12Z,15Z)-octadecatrienoyl,2-(7Z,10Z)-hexadecadienoyl, 18:3(9Z,12Z,15Z)/16:2(7Z,10Z))_null [9] + 0.00244536 Sulfoquinovosyldiacylglycerol (n-C16 0)_null [9] + 0.000737304 Phosphatidylglycerol (1-(9Z,12Z,15Z)-octadecatrienoyl,2-hexadecanoyl, 18:3(9Z,12Z,15Z)/16:0)_null [9] + 0.000268213 Digalactosyldiacylglycerol (1-(9Z,12Z)-octadecadienoyl,2-(4Z,7Z,10Z)-hexadecatrienoyl, 18:2(9Z,12Z)/16:3(4Z,7Z,10Z))_null [9] + 0.00073531 Phosphatidylglycerol (1-(9Z,12Z)-octadecadienoyl,2-hexadecanoyl, 18:2(9Z,12Z)/16:0)_null [9] + 0.00324254 Monogalactosyldiacylglycerol (1-(9Z,12Z)-octadecadienoyl,2-(4Z,7Z,10Z,13Z)-hexadecatetraenoyl, 18:2(9Z,12Z)/16:4(4Z,7Z,10Z,13Z))_null [9] + 0.000268213 Digalactosyldiacylglycerol (1-(9Z,12Z)-octadecadienoyl,2-(7Z,10Z,13Z)-hexadecatrienoyl, 18:2(9Z,12Z)/16:3(7Z,10Z,13Z))_null [9] + 0.000611114 Phosphatidylglycerol (1-(9Z)-octadecenoyl,2-hexadecanoyl, 18:1(9Z)/16:0)_C40H77O10P [9] + 0.000404224 Monogalactosyldiacylglycerol (1-(9Z,12Z)-octadecadienoyl,2-(4Z,7Z,10Z)-hexadecatrienoyl, 18:2(9Z,12Z)/16:3(4Z,7Z,10Z))_null [9] + 7.97456e-08 Alpha-Carotene_null [9] + 0.000726603 Sulfoquinovosyldiacylglycerol (1-(9Z,12Z)-octadecadienoyl,2-hexadecanoyl, 18:2(9Z,12Z)/16:0)_null [9] + 0.00335883 Phosphatidylglycerol (1-(9Z,12Z)-octadecadienoyl,2-(3E)-hexadecenoyl, 18:2(9Z,12Z)/16:1(3E))_null [9] + 0.0284491 Monogalactosyldiacylglycerol (1-(9Z,12Z,15Z)-octadecatrienoyl,2-(4Z,7Z,10Z,13Z)-hexadecatetraenoyl, 18:3(9Z,12Z,15Z)/16:4(4Z,7Z,10Z,13Z))_null [9] + 0.000200717 Digalactosyldiacylglycerol (1-(9Z)-octadecenoyl,2-(4Z,7Z,10Z)-hexadecatrienoyl, 18:1(9Z)/16:3(4Z,7Z,10Z))_null [9] + 0.000200717 Digalactosyldiacylglycerol (1-(9Z)-octadecenoyl,2-(7Z,10Z,13Z)-hexadecatrienoyl, 18:1(9Z)/16:3(7Z,10Z,13Z))_null [9] + 0.000536431 Digalactosyldiacylglycerol (1-(9Z,12Z,15Z)-octadecatrienoyl,2-(7Z,10Z)-hexadecadienoyl, 18:3(9Z,12Z,15Z)/16:2(7Z,10Z))_null [9] + 0.000200493 Monogalactosyldiacylglycerol (1-(9Z,12Z)-octadecadienoyl,2-hexadecanoyl, 18:2(9Z,12Z)/16:0)_null [9] + 0.00020103 Monogalactosyldiacylglycerol (1-(9Z,12Z)-octadecadienoyl,2-(9Z)-hexadecenoyl, 18:2(9Z,12Z)/16:1(9Z))_null [9] + 0.00333054 Digalactosyldiacylglycerol (1-(9Z,12Z)-octadecadienoyl,2-hexadecanoyl, 18:2(9Z,12Z)/16:0)_null [9] + 0.000611114 Phosphatidylglycerol (1-(11Z)-octadecenoyl,2-hexadecanoyl, 18:1(11Z)/16:0)_C40H77O10P [9] + 0.000739223 Digalactosyldiacylglycerol (1-(9Z,12Z,15Z)-octadecatrienoyl,2-(4Z,7Z,10Z)-hexadecatrienoyl, 18:3(9Z,12Z,15Z)/16:3(4Z,7Z,10Z))_null [9] + 0.000299752 Digalactosyldiacylglycerol (1-(9Z)-octadecenoyl,2-(9Z)-hexadecenoyl, 18:1(9Z)/16:1(9Z))_null [9] + 0.000403142 Monogalactosyldiacylglycerol (1-(9Z,12Z)-octadecadienoyl,2-(7Z,10Z)-hexadecadienoyl, 18:2(9Z,12Z)/16:2(7Z,10Z))_null [9] + 0.000449362 Phosphatidylglycerol (1-(11Z)-octadecenoyl,2-(3E)-hexadecenoyl, 18:1(11Z)/16:1(3E))_null [9] + 0.00030041 Digalactosyldiacylglycerol (1-(9Z,12Z)-octadecadienoyl,2-(9Z)-hexadecenoyl, 18:2(9Z,12Z)/16:1(9Z))_null [9] + 0.00324254 Monogalactosyldiacylglycerol (1-(9Z,12Z,15Z)-octadecatrienoyl,2-(4Z,7Z,10Z)-hexadecatrienoyl, 18:3(9Z,12Z,15Z)/16:3(4Z,7Z,10Z))_null [9] + 0.00020103 Monogalactosyldiacylglycerol (1-(9Z,12Z)-octadecadienoyl,2-(7Z)-hexadecenoyl, 18:2(9Z,12Z)/16:1(7Z))_null [9] + 0.000449362 Phosphatidylglycerol (1-(9Z)-octadecenoyl,2-(3E)-hexadecenoyl, 18:1(9Z)/16:1(3E))_null [9] + 0.000483215 Sulfoquinovosyldiacylglycerol (1-(9Z)-octadecenoyl,2-hexadecanoyl, 18:1(9Z)/16:0)_C43H79O12S [9] + 0.000535244 Digalactosyldiacylglycerol (1-(9Z,12Z)-octadecadienoyl,2-(7Z,10Z)-hexadecadienoyl, 18:2(9Z,12Z)/16:2(7Z,10Z))_null [9] + 0.000776961 Sulfoquinovosyldiacylglycerol (1-(9Z,12Z,15Z)-octadecatrienoyl,2-hexadecanoyl, 18:3(9Z,12Z,15Z)/16:0)_null [9] + 0.00324254 Monogalactosyldiacylglycerol (1-(9Z,12Z,15Z)-octadecatrienoyl,2-(7Z,10Z,13Z)-hexadecatrienoyl, 18:3(9Z,12Z,15Z)/16:3(7Z,10Z,13Z))_null [9] + 0.000299752 Digalactosyldiacylglycerol (1-(9Z)-octadecenoyl,2-(7Z)-hexadecenoyl, 18:1(9Z)/16:1(7Z))_null [9] + 0.000269407 Digalactosyldiacylglycerol (1-(9Z,12Z,15Z)-octadecatrienoyl,2-(4Z,7Z,10Z,13Z)-hexadecatetraenoyl, 18:3(9Z,12Z,15Z)/16:4(4Z,7Z,10Z,13Z))_null [9] + 0.00240328 Digalactosyldiacylglycerol (1-(9Z,12Z,15Z)-octadecatrienoyl,2-hexadecanoyl, 18:3(9Z,12Z,15Z)/16:0)_null [9] + 0.000739223 Digalactosyldiacylglycerol (1-(9Z,12Z,15Z)-octadecatrienoyl,2-(7Z,10Z,13Z)-hexadecatrienoyl, 18:3(9Z,12Z,15Z)/16:3(7Z,10Z,13Z))_null [9] + 0.0017281 Digalactosyldiacylglycerol (1-(9Z)-octadecenoyl,2-hexadecanoyl, 18:1(9Z)/16:0)_null [9] + 0.00030041 Digalactosyldiacylglycerol (1-(9Z,12Z)-octadecadienoyl,2-(7Z)-hexadecenoyl, 18:2(9Z,12Z)/16:1(7Z))_null [9] + 0.00123218 Phosphatidylglycerol (1-(9Z,12Z,15Z)-octadecatrienoyl,2-(3E)-hexadecenoyl, 18:3(9Z,12Z,15Z)/16:1(3E))_null [9] + 0.00020103 Monogalactosyldiacylglycerol (1-(9Z,12Z,15Z)-octadecatrienoyl,2-hexadecanoyl, 18:3(9Z,12Z,15Z)/16:0)_null [9] + 0.000400552 Digalactosyldiacylglycerol (1-(9Z)-octadecenoyl,2-(7Z,10Z)-hexadecadienoyl, 18:1(9Z)/16:2(7Z,10Z))_null [9] + 0.000404224 Monogalactosyldiacylglycerol (1-(9Z,12Z)-octadecadienoyl,2-(7Z,10Z,13Z)-hexadecatrienoyl, 18:2(9Z,12Z)/16:3(7Z,10Z,13Z))_null [9] -> 29.89 H+_H [3] + 29.89 Phosphate_HPO4 [3] + 29.89 ADP C10H12N5O10P2_C10H12N5O10P2 [3]. L-Tryptophan+Phosphatidylethanolamine(18:1(11Z)/18:4(5Z,9Z,12Z,15Z))+Sulfoquinovosyldiacylglycerol(1-(11Z)-octadecenoyl,2-hexadecanoyl,18:1(11Z)/16:0)+Chlorophyllb+Diacylglyceryl-N,N,N-trimethylhomoserine(16:0/18:2(9Z,12Z))+Triacylglycerol(18:1(11Z)/18:1(11Z)/18:4(5Z,9Z,12Z,15Z))+Diacylglyceryl-N,N,N-trimethylhomoserine(18:3(9Z,12Z,15Z)/18:1(11Z))+Monogalactosyldiacylglycerol(1-(9Z,12Z,15Z)-octadecatrienoyl,2-(7Z,10Z)-hexadecadienoyl,18:3(9Z,12Z,15Z)/16:2(7Z,10Z))+Sulfoquinovosyldiacylglycerol(n-C160)+Phosphatidylglycerol(1-(9Z,12Z,15Z)-octadecatrienoyl,2-hexadecanoyl,18:3(9Z,12Z,15Z)/16:0)+L-Arabinose+L-Arginine+Digalactosyldiacylglycerol(1-(9Z,12Z)-octadecadienoyl,2-(4Z,7Z,10Z)-hexadecatrienoyl,18:2(9Z,12Z)/16:3(4Z,7Z,10Z))+1-Phosphatidyl-D-myo-inositol(1-(11Z)-octadecenoyl,2-hexadecanoyl,18:1(11Z)/16:0)+Triacylglycerol(16:0/18:1(9Z)/18:1(9Z))+Triacylglycerol(16:0/18:1(11Z)/16:0)+Phosphatidylglycerol(1-(9Z,12Z)-octadecadienoyl,2-hexadecanoyl,18:2(9Z,12Z)/16:0)+Triacylglycerol(18:1(9Z)/18:1(9Z)/16:0)+L-Isoleucine+Phosphatidylethanolamine(18:0/18:3(5Z,9Z,12Z))+Phosphatidylethanolamine(18:1(9Z)/18:4(5Z,9Z,12Z,15Z))+Triacylglycerol(16:0/18:1(11Z)/18:1(11Z))+Monogalactosyldiacylglycerol(1-(9Z,12Z)-octadecadienoyl,2-(4Z,7Z,10Z,13Z)-hexadecatetraenoyl,18:2(9Z,12Z)/16:4(4Z,7Z,10Z,13Z))+Triacylglycerol(18:1(9Z)/18:1(9Z)/18:1(9Z))+Glycerol+1-Phosphatidyl-D-myo-inositol(1-(9Z)-octadecenoyl,2-hexadecanoyl,18:1(9Z)/16:0)+Digalactosyldiacylglycerol(1-(9Z,12Z)-octadecadienoyl,2-(7Z,10Z,13Z)-hexadecatrienoyl,18:2(9Z,12Z)/16:3(7Z,10Z,13Z))+Triacylglycerol(16:0/18:1(9Z)/18:4(5Z,9Z,12Z,15Z))+L-Proline+Diacylglyceryl-N,N,N-trimethylhomoserine(18:3(9Z,12Z,15Z)/18:1(9Z))+Phosphatidylethanolamine(18:1(11Z)/18:3(5Z,9Z,12Z))+Beta-Carotene+DGTPC10H12N5O13P3+Diacylglyceryl-N,N,N-trimethylhomoserine(18:1(11Z)/18:3(5Z,9Z,12Z))+ATPC10H12N5O13P3+Phosphatidylglycerol(1-(9Z)-octadecenoyl,2-hexadecanoyl,18:1(9Z)/16:0)+Triacylglycerol(18:1(9Z)/18:1(9Z)/18:3(5Z,9Z,12Z))+Monogalactosyldiacylglycerol(1-(9Z,12Z)-octadecadienoyl,2-(4Z,7Z,10Z)-hexadecatrienoyl,18:2(9Z,12Z)/16:3(4Z,7Z,10Z))+Propionate(n-C3:0)+2'-O-all-cis-5,9,12,15-octadecatetraenoyl-sulfoquinovosyldiacylglycerol(2'-18:4(5,9,12,15)/18:1(9Z)/16:0)+L-Glutamine+Diacylglyceryl-N,N,N-trimethylhomoserine(18:3(9Z,12Z,15Z)/18:3(5Z,9Z,12Z))+L-Methionine+Alpha-Carotene+Diacylglyceryl-N,N,N-trimethylhomoserine(18:1(11Z)/18:4(5Z,9Z,12Z,15Z))+Sulfoquinovosyldiacylglycerol(1-(9Z,12Z)-octadecadienoyl,2-hexadecanoyl,18:2(9Z,12Z)/16:0)+Neoxanthin+L-Leucine+H2OH2O+Phosphatidylglycerol(1-(9Z,12Z)-octadecadienoyl,2-(3E)-hexadecenoyl,18:2(9Z,12Z)/16:1(3E))+Triacylglycerol(18:0/18:1(9Z)/18:0)+Diacylglyceryl-N,N,N-trimethylhomoserine(18:1(11Z)/18:1(11Z))+Triacylglycerol(18:1(11Z)/18:1(9Z)/16:0)+2'-O-all-cis-5,9,12-octadecatrienoyl-sulfoquinovosyldiacylglycerol(2'-18:3(5,9,12)/18:2(9Z,12Z)/16:0)+Triacylglycerol(18:1(11Z)/18:1(9Z)/18:3(5Z,9Z,12Z))+Monogalactosyldiacylglycerol(1-(9Z,12Z,15Z)-octadecatrienoyl,2-(4Z,7Z,10Z,13Z)-hexadecatetraenoyl,18:3(9Z,12Z,15Z)/16:4(4Z,7Z,10Z,13Z))+Diacylglyceryl-N,N,N-trimethylhomoserine(18:2(9Z,12Z)/18:1(11Z))+Digalactosyldiacylglycerol(1-(9Z)-octadecenoyl,2-(4Z,7Z,10Z)-hexadecatrienoyl,18:1(9Z)/16:3(4Z,7Z,10Z))+DTTPC10H13N2O14P3+Lutein+Butyrate(n-C4:0)+L-Asparagine+Diacylglyceryl-N,N,N-trimethylhomoserine(18:1(9Z)/18:1(11Z))+Digalactosyldiacylglycerol(1-(9Z)-octadecenoyl,2-(7Z,10Z,13Z)-hexadecatrienoyl,18:1(9Z)/16:3(7Z,10Z,13Z))+Digalactosyldiacylglycerol(1-(9Z,12Z,15Z)-octadecatrienoyl,2-(7Z,10Z)-hexadecadienoyl,18:3(9Z,12Z,15Z)/16:2(7Z,10Z))+Triacylglycerol(16:0/18:1(11Z)/18:0)+2'-O-all-cis-5,9,12-octadecatrienoyl-sulfoquinovosyldiacylglycerol(2'-18:3(5,9,12)/18:1(9Z)/16:0)+Monogalactosyldiacylglycerol(1-(9Z,12Z)-octadecadienoyl,2-hexadecanoyl,18:2(9Z,12Z)/16:0)+Triacylglycerol(18:1(11Z)/18:1(9Z)/18:1(9Z))+Monogalactosyldiacylglycerol(1-(9Z,12Z)-octadecadienoyl,2-(9Z)-hexadecenoyl,18:2(9Z,12Z)/16:1(9Z))+Digalactosyldiacylglycerol(1-(9Z,12Z)-octadecadienoyl,2-hexadecanoyl,18:2(9Z,12Z)/16:0)+Zeaxanthin+L-Cysteine+Diacylglyceryl-N,N,N-trimethylhomoserine(16:0/18:1(11Z))+Triacylglycerol(18:1(9Z)/18:1(9Z)/18:0)+Diacylglyceryl-N,N,N-trimethylhomoserine(18:3(9Z,12Z,15Z)/18:4(5Z,9Z,12Z,15Z))+Phosphatidylethanolamine(18:0/18:4(5Z,9Z,12Z,15Z))+Diacylglyceryl-N,N,N-trimethylhomoserine(18:2(9Z,12Z)/18:3(5Z,9Z,12Z))+Phosphatidylglycerol(1-(11Z)-octadecenoyl,2-hexadecanoyl,18:1(11Z)/16:0)+Diacylglyceryl-N,N,N-trimethylhomoserine(18:2(9Z,12Z)/18:4(5Z,9Z,12Z,15Z))+Triacylglycerol(18:0/18:1(9Z)/18:4(5Z,9Z,12Z,15Z))+Triacylglycerol(18:1(11Z)/18:1(11Z)/16:0)+Triacylglycerol(18:1(11Z)/18:1(11Z)/18:3(5Z,9Z,12Z))+Diacylglyceryl-N,N,N-trimethylhomoserine(18:1(9Z)/18:2(9Z,12Z))+Triacylglycerol(18:0/18:1(9Z)/18:3(5Z,9Z,12Z))+Triacylglycerol(16:0/18:1(11Z)/18:4(5Z,9Z,12Z,15Z))+Triacylglycerol(18:1(9Z)/18:1(11Z)/16:0)+Antheraxanthin+L-Aspartate+Digalactosyldiacylglycerol(1-(9Z,12Z,15Z)-octadecatrienoyl,2-(4Z,7Z,10Z)-hexadecatrienoyl,18:3(9Z,12Z,15Z)/16:3(4Z,7Z,10Z))+Triacylglycerol(18:1(9Z)/18:1(9Z)/18:4(5Z,9Z,12Z,15Z))+Diacylglyceryl-N,N,N-trimethylhomoserine(16:0/18:3(5Z,9Z,12Z))+Triacylglycerol(18:0/18:1(9Z)/18:1(9Z))+Digalactosyldiacylglycerol(1-(9Z)-octadecenoyl,2-(9Z)-hexadecenoyl,18:1(9Z)/16:1(9Z))+Phosphatidylethanolamine(18:2(9Z,12Z)/18:3(5Z,9Z,12Z))+Diacylglyceryl-N,N,N-trimethylhomoserine(18:2(9Z,12Z)/18:2(9Z,12Z))+Monogalactosyldiacylglycerol(1-(9Z,12Z)-octadecadienoyl,2-(7Z,10Z)-hexadecadienoyl,18:2(9Z,12Z)/16:2(7Z,10Z))+Triacylglycerol(16:0/18:1(9Z)/18:0)+Triacylglycerol(18:1(11Z)/18:1(9Z)/18:1(11Z))+Phosphatidylglycerol(1-(11Z)-octadecenoyl,2-(3E)-hexadecenoyl,18:1(11Z)/16:1(3E))+Digalactosyldiacylglycerol(1-(9Z,12Z)-octadecadienoyl,2-(9Z)-hexadecenoyl,18:2(9Z,12Z)/16:1(9Z))+L-Glutamate+Violaxanthin+Triacylglycerol(18:1(9Z)/18:1(11Z)/18:1(9Z))+Glycine+Monogalactosyldiacylglycerol(1-(9Z,12Z,15Z)-octadecatrienoyl,2-(4Z,7Z,10Z)-hexadecatrienoyl,18:3(9Z,12Z,15Z)/16:3(4Z,7Z,10Z))+Triacylglycerol(18:0/18:1(9Z)/18:1(11Z))+Monogalactosyldiacylglycerol(1-(9Z,12Z)-octadecadienoyl,2-(7Z)-hexadecenoyl,18:2(9Z,12Z)/16:1(7Z))+Triacylglycerol(16:0/18:1(9Z)/18:3(5Z,9Z,12Z))+Triacylglycerol(18:1(11Z)/18:1(9Z)/18:4(5Z,9Z,12Z,15Z))+Triacylglycerol(18:1(9Z)/18:1(11Z)/18:3(5Z,9Z,12Z))+Loroxanthin+Triacylglycerol(18:1(9Z)/18:1(11Z)/18:4(5Z,9Z,12Z,15Z))+Diacylglyceryl-N,N,N-trimethylhomoserine(18:2(9Z,12Z)/18:1(9Z))+Phosphatidylglycerol(1-(9Z)-octadecenoyl,2-(3E)-hexadecenoyl,18:1(9Z)/16:1(3E))+Triacylglycerol(18:1(11Z)/18:1(11Z)/18:0)+Rhodopsin+2'-O-all-cis-5,9,12,15-octadecatetraenoyl-sulfoquinovosyldiacylglycerol(2'-18:4(5,9,12,15)/18:1(11Z)/16:0)+Sulfoquinovosyldiacylglycerol(1-(9Z)-octadecenoyl,2-hexadecanoyl,18:1(9Z)/16:0)+Digalactosyldiacylglycerol(1-(9Z,12Z)-octadecadienoyl,2-(7Z,10Z)-hexadecadienoyl,18:2(9Z,12Z)/16:2(7Z,10Z))+L-Valine+Diacylglyceryl-N,N,N-trimethylhomoserine(16:0/18:4(5Z,9Z,12Z,15Z))+Triacylglycerol(16:0/18:1(11Z)/18:1(9Z))+L-Threonine+L-Histidine+Sulfoquinovosyldiacylglycerol(1-(9Z,12Z,15Z)-octadecatrienoyl,2-hexadecanoyl,18:3(9Z,12Z,15Z)/16:0)+Diacylglyceryl-N,N,N-trimethylhomoserine(18:1(11Z)/18:1(9Z))+Monogalactosyldiacylglycerol(1-(9Z,12Z,15Z)-octadecatrienoyl,2-(7Z,10Z,13Z)-hexadecatrienoyl,18:3(9Z,12Z,15Z)/16:3(7Z,10Z,13Z))+Diacylglyceryl-N,N,N-trimethylhomoserine(18:1(11Z)/18:2(9Z,12Z))+Diacylglyceryl-N,N,N-trimethylhomoserine(16:0/18:1(9Z))+Digalactosyldiacylglycerol(1-(9Z)-octadecenoyl,2-(7Z)-hexadecenoyl,18:1(9Z)/16:1(7Z))+Digalactosyldiacylglycerol(1-(9Z,12Z,15Z)-octadecatrienoyl,2-(4Z,7Z,10Z,13Z)-hexadecatetraenoyl,18:3(9Z,12Z,15Z)/16:4(4Z,7Z,10Z,13Z))+Digalactosyldiacylglycerol(1-(9Z,12Z,15Z)-octadecatrienoyl,2-hexadecanoyl,18:3(9Z,12Z,15Z)/16:0)+Digalactosyldiacylglycerol(1-(9Z,12Z,15Z)-octadecatrienoyl,2-(7Z,10Z,13Z)-hexadecatrienoyl,18:3(9Z,12Z,15Z)/16:3(7Z,10Z,13Z))+Triacylglycerol(18:1(9Z)/18:1(11Z)/18:0)+D-Mannose+Triacylglycerol(16:0/18:1(11Z)/18:3(5Z,9Z,12Z))+Phosphatidylethanolamine(18:1(9Z)/18:3(5Z,9Z,12Z))+L-Serine+Diacylglyceryl-N,N,N-trimethylhomoserine(18:1(9Z)/18:1(9Z))+L-Lysine+DATPC10H12N5O12P3+Digalactosyldiacylglycerol(1-(9Z)-octadecenoyl,2-hexadecanoyl,18:1(9Z)/16:0)+Triacylglycerol(16:0/18:1(9Z)/16:0)+L-Tyrosine+CTPC9H12N3O14P3+Triacylglycerol(18:1(11Z)/18:1(11Z)/18:1(11Z))+Triacylglycerol(18:1(9Z)/18:1(11Z)/18:1(11Z))+Digalactosyldiacylglycerol(1-(9Z,12Z)-octadecadienoyl,2-(7Z)-hexadecenoyl,18:2(9Z,12Z)/16:1(7Z))+Triacylglycerol(16:0/18:1(9Z)/18:1(11Z))+Diacylglyceryl-N,N,N-trimethylhomoserine(18:1(9Z)/18:3(5Z,9Z,12Z))+UTPC9H11N2O15P3+Diacylglyceryl-N,N,N-trimethylhomoserine(18:1(9Z)/18:4(5Z,9Z,12Z,15Z))+Phosphatidylglycerol(1-(9Z,12Z,15Z)-octadecatrienoyl,2-(3E)-hexadecenoyl,18:3(9Z,12Z,15Z)/16:1(3E))+2'-O-all-cis-5,9,12,15-octadecatetraenoyl-sulfoquinovosyldiacylglycerol(2'-18:4(5,9,12,15)/18:3(9Z,12Z,15Z)/16:0)+DCTPC9H12N3O13P3+Triacylglycerol(18:1(11Z)/18:1(11Z)/18:1(9Z))+GTPC10H12N5O14P3+Monogalactosyldiacylglycerol(1-(9Z,12Z,15Z)-octadecatrienoyl,2-hexadecanoyl,18:3(9Z,12Z,15Z)/16:0)+L-Alanine+Triacylglycerol(18:1(9Z)/18:1(9Z)/18:1(11Z))+D-Galactose+Digalactosyldiacylglycerol(1-(9Z)-octadecenoyl,2-(7Z,10Z)-hexadecadienoyl,18:1(9Z)/16:2(7Z,10Z))+Triacylglycerol(18:0/18:1(9Z)/16:0)+Acetate+2'-O-all-cis-5,9,12-octadecatrienoyl-sulfoquinovosyldiacylglycerol(2'-18:3(5,9,12)/18:3(9Z,12Z,15Z)/16:0)+2'-O-all-cis-5,9,12-octadecatrienoyl-sulfoquinovosyldiacylglycerol(2'-18:3(5,9,12)/18:1(11Z)/16:0)+Triacylglycerol(18:1(11Z)/18:1(9Z)/18:0)+2'-O-all-cis-5,9,12,15-octadecatetraenoyl-sulfoquinovosyldiacylglycerol(2'-18:4(5,9,12,15)/18:2(9Z,12Z)/16:0)+L-Phenylalanine+Monogalactosyldiacylglycerol(1-(9Z,12Z)-octadecadienoyl,2-(7Z,10Z,13Z)-hexadecatrienoyl,18:2(9Z,12Z)/16:3(7Z,10Z,13Z))+Chlorophylla=>H++Phosphate+ADPC10H12N5O10P2, no gene assigned.
- H+_H [3] + L-Glutamine_C5H10N2O3 [3] -> L-Glutamine_C5H10N2O3 [11] + H+_H [11]. H++L-Glutamine=>L-Glutamine+H+, encoded by CRv4_Au5_s13_g4507_t1.
- L-Asparagine_C4H8N2O3 [3] + Sodium_Na [3] <-> L-Asparagine_C4H8N2O3 [11] + H+_H [11] + Sodium_Na [11]. L-Asparagine+Sodium<=>L-Asparagine+H++Sodium, encoded by CRv4_Au5_s2_g9042_t1.
- L-Asparagine_C4H8N2O3 [3] + H+_H [3] <-> L-Asparagine_C4H8N2O3 [11] + 2 H+_H [11]. L-Asparagine+H+<=>L-Asparagine+H+, encoded by CRv4_Au5_s13_g4507_t1.
- 5-Formyltetrahydrofolate_C20H21N7O7 [3] + H+_H [3] <-> 5-Formyltetrahydrofolate_C20H21N7O7 [11] + H+_H [11]. 5-Formyltetrahydrofolate+H+<=>5-Formyltetrahydrofolate+H+, encoded by CRv4_Au5_s1_g1126_t1.
- H+_H [3] + L-Valine_C5H11NO2 [3] <-> H+_H [11] + L-Valine_C5H11NO2 [11]. H++L-Valine<=>H++L-Valine, encoded by CRv4_Au5_s1_g1788_t1.
- H+_H [3] + Allantoin_C4H5N4O3 [3] <-> Allantoin_C4H5N4O3 [11] + 2 H+_H [11]. H++Allantoin<=>Allantoin+H+, encoded by CRv4_Au5_s2_g9288_t1.
- H+_H [3] + Ammonium_NH4 [3] <-> Ammonium_NH4 [11] + H+_H [11]. H++Ammonium<=>Ammonium+H+, no gene assigned.
- L-Alanine_C3H7NO2 [3] + H+_H [3] <-> L-Alanine_C3H7NO2 [11] + H+_H [11]. L-Alanine+H+<=>L-Alanine+H+, encoded by CRv4_Au5_s1_g1788_t1.
- L-Alanine_C3H7NO2 [3] + Sodium_Na [3] <-> L-Alanine_C3H7NO2 [11] + Sodium_Na [11]. L-Alanine+Sodium<=>L-Alanine+Sodium, encoded by CRv4_Au5_s2_g9042_t1.
- L-Glutamate_C5H8NO4 [3] + Sodium_Na [3] <-> L-Glutamate_C5H8NO4 [11] + Sodium_Na [11]. L-Glutamate+Sodium<=>L-Glutamate+Sodium, encoded by CRv4_Au5_s10_g767_t1.
- H+_H [3] + L-Glutamate_C5H8NO4 [3] <-> L-Glutamate_C5H8NO4 [11] + H+_H [11]. H++L-Glutamate<=>L-Glutamate+H+, encoded by CRv4_Au5_s6_g12686_t1.
- 4-Aminobutanoate_C4H9NO2 [3] + L-Glutamate_C5H8NO4 [11] -> L-Glutamate_C5H8NO4 [3] + 4-Aminobutanoate_C4H9NO2 [11]. L-Glutamate+4-Aminobutanoate=>L-Glutamate+4-Aminobutanoate, encoded by CRv4_Au5_s6_g13244_t1.
- 4-Aminobutanoate_C4H9NO2 [3] <-> 4-Aminobutanoate_C4H9NO2 [11]. 4-Aminobutanoate<=>4-Aminobutanoate, no gene assigned.